Aliivibrio_salmonicida_A_NWS_MAG_00012_testmultiplegenomes (TheMEMOLab/SalmonMicrobialGenomeAtlas_SMGA): Arginine and proline metabolism
Organism: Aliivibrio salmonicida
21 reactions and 23 genes.

- 5-Deoxyadenosine + Water -> 5-deoxyribose + Adenine in the cytosol. 5-deoxyadenosine nuclosidase, no gene assigned.
- N-acetyl-L-glutamate(2-) + ATP -> N-acetyl-L-gamma-glutamyl phosphate(3-) + ADP in the cytosol. acetylglutamate kinase (EC 2.7.2.8), encoded by Aliivibrio_salmonicida_A_NWS_MAG_00012__testmultiplegenomes.RAST.CDS.1832.
- Allophanate + Water + 3 proton -> 2 Carbon dioxide + 2 Ammonium in the cytosol. allophanate hydrolase (EC 3.5.1.54), encoded by Aliivibrio_salmonicida_A_NWS_MAG_00012__testmultiplegenomes.RAST.CDS.1055 and Aliivibrio_salmonicida_A_NWS_MAG_00012__testmultiplegenomes.RAST.CDS.1056.
- L-arginine + Water -> L-citrulline + Ammonium in the cytosol. Arginine deiminase, encoded by Aliivibrio_salmonicida_A_NWS_MAG_00012__testmultiplegenomes.RAST.CDS.53.
- L-arginine + Succinyl-CoA -> Coenzyme A + proton + N2-Succinyl-L-arginine in the cytosol. Arginine succinyltransferase (EC 2.3.1.109), encoded by Aliivibrio_salmonicida_A_NWS_MAG_00012__testmultiplegenomes.RAST.CDS.76.
- 2 Water + 2 proton + N2-Succinyl-L-arginine -> Carbon dioxide + 2 Ammonium + N2-Succinyl-L-ornithine in the cytosol. Succinylarginine dihydrolase (EC 3.5.3.23), encoded by Aliivibrio_salmonicida_A_NWS_MAG_00012__testmultiplegenomes.RAST.CDS.730.
- 2-Oxoglutarate + N2-Succinyl-L-ornithine -> L-glutamate + N2-Succinyl-L-glutamate 5-semialdehyde in the cytosol. Succinylornithine transaminase (EC 2.6.1.81), encoded by Aliivibrio_salmonicida_A_NWS_MAG_00012__testmultiplegenomes.RAST.CDS.75.
- ATP + L-glutamate -> ADP + L-Glutamate 5-phosphate in the cytosol. glutamate 5-kinase (EC 2.7.2.11), encoded by Aliivibrio_salmonicida_A_NWS_MAG_00012__testmultiplegenomes.RAST.CDS.1849.
- L-Glutamate 5-phosphate + proton + Nicotinamide adenine dinucleotide phosphate - reduced <-> L-Glutamate 5-semialdehyde + Nicotinamide adenine dinucleotide phosphate + hydrogenphosphate in the cytosol. Glutamate-5-semialdehyde dehydrogenase, reversible, encoded by Aliivibrio_salmonicida_A_NWS_MAG_00012__testmultiplegenomes.RAST.CDS.1848.
- Water + Nicotinamide adenine dinucleotide + N2-Succinyl-L-glutamate 5-semialdehyde -> 2 proton + Nicotinamide adenine dinucleotide - reduced + N2-Succinyl-L-glutamate in the cytosol. Succinylglutamic semialdehyde dehydrogenase (EC 1.2.1.71), encoded by Aliivibrio_salmonicida_A_NWS_MAG_00012__testmultiplegenomes.RAST.CDS.77.
- creatinine + Water + proton <-> N-Methylhydantoin + Ammonium in the cytosol. Creatinine iminohydrolase, encoded by Aliivibrio_salmonicida_A_NWS_MAG_00012__testmultiplegenomes.RAST.CDS.2023.
- L-Aspartate 4-semialdehyde + Nicotinamide adenine dinucleotide phosphate - reduced + Putrescine <-> Carboxyspermidine + Water + Nicotinamide adenine dinucleotide phosphate in the cytosol. carboxyspermidine:NADP+ oxidoreductase (EC 1.5.1.43), encoded by Aliivibrio_salmonicida_A_NWS_MAG_00012__testmultiplegenomes.RAST.CDS.1247.
- Carboxyspermidine + 2 proton -> Carbon dioxide + Spermidine in the cytosol. carboxyspermidine decarboxylase (EC 4.1.1, 4.1.1.96), encoded by Aliivibrio_salmonicida_A_NWS_MAG_00012__testmultiplegenomes.RAST.CDS.1248.
- Acetyl-CoA + Spermidine -> N(1)-acetylspermidinium(2+) + Coenzyme A + proton in the cytosol. Spermidine acetyltransferase (EC 2.3.1.57), encoded by Aliivibrio_salmonicida_A_NWS_MAG_00012__testmultiplegenomes.RAST.CDS.1784.
- Acetyl-CoA + Spermidine -> Coenzyme A + proton + N(8)-acetylspermidinium(2+) in the cytosol. Spermidine acetyltransferase (N8) (EC 2.3.1.57, 2.6.1.29), encoded by Aliivibrio_salmonicida_A_NWS_MAG_00012__testmultiplegenomes.RAST.CDS.1784.
- 4-hydroxy-2-oxoglutarate(2-) <-> glyoxylate + Pyruvate in the cytosol. 2-dehydro-3-deoxy-phosphogluconate aldolase (EC 4.1.3.16, 4.1.3.42), encoded by (Aliivibrio_salmonicida_A_NWS_MAG_00012__testmultiplegenomes.RAST.CDS.191 or Aliivibrio_salmonicida_A_NWS_MAG_00012__testmultiplegenomes.RAST.CDS.174 or Aliivibrio_salmonicida_A_NWS_MAG_00012__testmultiplegenomes.RAST.CDS.2074) and (Aliivibrio_salmonicida_A_NWS_MAG_00012__testmultiplegenomes.RAST.CDS.2074 or Aliivibrio_salmonicida_A_NWS_MAG_00012__testmultiplegenomes.RAST.CDS.174 or Aliivibrio_salmonicida_A_NWS_MAG_00012__testmultiplegenomes.RAST.CDS.191).
- 5-Methylthioadenosine + Water -> 5-Methylthio-D-ribose + Adenine in the cytosol. methylthioadenosine nucleosidase (EC 3.2.2.16, 3.2.2.9), encoded by (Aliivibrio_salmonicida_A_NWS_MAG_00012__testmultiplegenomes.RAST.CDS.416 or Aliivibrio_salmonicida_A_NWS_MAG_00012__testmultiplegenomes.RAST.CDS.13 or Aliivibrio_salmonicida_A_NWS_MAG_00012__testmultiplegenomes.RAST.CDS.1066) and (Aliivibrio_salmonicida_A_NWS_MAG_00012__testmultiplegenomes.RAST.CDS.13 or Aliivibrio_salmonicida_A_NWS_MAG_00012__testmultiplegenomes.RAST.CDS.416 or Aliivibrio_salmonicida_A_NWS_MAG_00012__testmultiplegenomes.RAST.CDS.1066).
- 5-Methylthio-D-ribose + ATP -> 5-Methylthio-5-deoxy-D-ribose 1-phosphate + ADP + proton in the cytosol. 5-methylthioribose kinase (EC 2.7.1.100), encoded by Aliivibrio_salmonicida_A_NWS_MAG_00012__testmultiplegenomes.RAST.CDS.154.
- Nicotinamide adenine dinucleotide phosphate + L-proline <-> 1-Pyrroline-5-carboxylate + 2 proton + Nicotinamide adenine dinucleotide phosphate - reduced in the cytosol. L-ProlineNADP+ 5-oxidoreductase, encoded by Aliivibrio_salmonicida_A_NWS_MAG_00012__testmultiplegenomes.RAST.CDS.1181.
- Nicotinamide adenine dinucleotide + L-proline -> 1-Pyrroline-5-carboxylate + 2 proton + Nicotinamide adenine dinucleotide - reduced in the cytosol. L-ProlineNAD+ 5-Oxidoreductase (EC 1.5.1.2, 1.5.99.8), encoded by Aliivibrio_salmonicida_A_NWS_MAG_00012__testmultiplegenomes.RAST.CDS.1181.
- Flavin adenine dinucleotide oxidized + L-proline -> 1-Pyrroline-5-carboxylate + Flavin adenine dinucleotide reduced + proton in the cytosol. Proline Dehydrogenase (EC 1.5.-.-, 1.5.99.8), encoded by Aliivibrio_salmonicida_A_NWS_MAG_00012__testmultiplegenomes.RAST.CDS.448.